Genome-scale model of Yarrowia lipolytica W29 (yhong075-sketch/iyali26_gem): Sphingolipid metabolism
Organism: Yarrowia lipolytica
105 reactions and 16 genes.

- H2O + mannosylinositol phosphorylceramide A (C24) → ceramide-1-(C24) + mannose-1D-myo-inositol 1-phosphate in the endoplasmic reticulum. IPS phospholipase C, encoded by YALI1_D23128g.
- H+_p+1 + NADPH + ceramide-1-(C24) + oxygen → NADP(+)_C21H28N7O17P3 + ceramide-2-(C24) + H2O in the endoplasmic reticulum. ceramide-1 hydroxylase (24C), encoded by YALI1_E20626g.
- H+_p+1 + NADPH + oxygen + ceramide-2-(C24) → NADP(+)_C21H28N7O17P3 + H2O + ceramide-3-(C24) in the endoplasmic reticulum. ceramide-3 synthase (24C) (EC 1.-.-.-), encoded by YALI1_F17082g.
- H+_p+1 + NADPH + oxygen + ceramide-3-(C24) → NADP(+)_C21H28N7O17P3 + H2O + ceramide-4-(C24) in the endoplasmic reticulum. ceramide-4 synthase (24C) (EC 1.-.-.-), encoded by YALI1_F17082g.
- ceramide-2-(C24) + H2O → phytosphingosine + lignoceric acid in the endoplasmic reticulum. dihydroceramidase, encoded by YALI1_D25664g.
- tetracosanoyl-CoA + phytosphingosine → coenzyme A + ceramide-2-(C24) in the endoplasmic reticulum. ceramide-2 synthase (24C), encoded by YALI1_F09542g.
- hexacosanoyl-CoA + phytosphingosine → coenzyme A + ceramide-2-(C26) in the endoplasmic reticulum. ceramide-2 synthase (26C) (EC 2.3.1.24), encoded by YALI1_F09542g.
- H+_p+1 + NADPH + oxygen + ceramide-2-(C26) → NADP(+)_C21H28N7O17P3 + H2O + ceramide-3-(C26) in the endoplasmic reticulum. ceramide-3 synthase (26C) (EC 1.-.-.-), encoded by YALI1_F17082g.
- H+_p+1 + NADPH + oxygen + ceramide-3-(C26) → NADP(+)_C21H28N7O17P3 + H2O + ceramide-4-(C26) in the endoplasmic reticulum. ceramide-4 synthase (26C) (EC 1.-.-.-), encoded by YALI1_F17082g.
- ceramide-2-(C26) + H2O → phytosphingosine + cerotic acid in the endoplasmic reticulum. dihydroceramidase, encoded by YALI1_D25664g.
- phytosphingosine + lignoceric acid → ceramide-2-(C24) + H2O in the endoplasmic reticulum. phytoceramidase (EC 3.5.1.23), encoded by YALI1_D25664g.
- phytosphingosine + cerotic acid → ceramide-2-(C26) + H2O in the endoplasmic reticulum. phytoceramidase (EC 3.5.1.23), encoded by YALI1_D25664g.
- phytosphingosine + ATP → phytosphingosine 1-phosphate + ADP in the endoplasmic reticulum. sphingolipid long chain base kinase (phytosphingosine) (EC 2.7.1.91), encoded by YALI1_B14826g.
- phytosphingosine 1-phosphate → 2-hydroxyhexadecanal + O-phosphoethanolamine + H+_p+1 in the endoplasmic reticulum. Phytosphingosine phosphate lyase (EC 4.1.2.27), encoded by COBRAProtein583.
- 3-ketosphinganine + H+_p+1 + NADPH → NADP(+)_C21H28N7O17P3 + sphinganine in the endoplasmic reticulum. 3-dehydrosphinganine reductase (EC 1.1.1.102), encoded by COBRAProtein42.
- sphinganine + tetracosanoyl-CoA → coenzyme A + ceramide-1-(C24) + H+_p+1 in the endoplasmic reticulum. ceramide-1 synthase (24C), encoded by YALI1_F09542g.
- H+_p+1 + NADPH + ceramide-1-(C24) + oxygen → NADP(+)_C21H28N7O17P3 + H2O + ceramide-2'-(C24) in the endoplasmic reticulum. ceramide-1 hydroxylase (24C) (EC 1.-.-.-), encoded by YALI1_F17082g.
- H+_p+1 + NADPH + oxygen + ceramide-1-(C26) → NADP(+)_C21H28N7O17P3 + H2O + ceramide-2-(C26) in the endoplasmic reticulum. ceramide-1 hydroxylase (26C), encoded by YALI1_E20626g.
- H+_p+1 + NADPH + oxygen + ceramide-1-(C26) → NADP(+)_C21H28N7O17P3 + H2O + ceramide-2'-(C26) in the endoplasmic reticulum. ceramide-1 hydroxylase (26C) (EC 1.-.-.-), encoded by YALI1_F17082g.
- sphinganine + lignoceric acid ⇌ ceramide-1-(C24) + H2O + H+_p+1 in the endoplasmic reticulum. dihydroceramidase, encoded by YALI1_D25664g.
- sphinganine + cerotic acid ⇌ ceramide-1-(C26) + H2O + H+_p+1 in the endoplasmic reticulum. dihydroceramidase, encoded by YALI1_D25664g.
- palmitoyl-CoA + L-serine + H+_p+1 → 3-ketosphinganine + coenzyme A + carbon dioxide in the endoplasmic reticulum. serine palmitotransferase (EC 2.3.1.50), encoded by YALI1_C04265g and YALI1_F20637g.
- H2O + sphinganine 1-phosphate + H+_p+1 → sphinganine + phosphate in the endoplasmic reticulum. sphingoid base-phosphate phosphatase (sphinganine 1-phosphatase) (EC 3.1.3.4, 3.1.3.-), encoded by YALI1_E25290g or YALI1_C15776g.
- sphinganine + hexacosanoyl-CoA → coenzyme A + ceramide-1-(C26) + H+_p+1 in the endoplasmic reticulum. ceramide-1 synthase (26C) (EC 2.3.1.24), encoded by YALI1_F09542g.
- H+_p+1 + NADPH + oxygen + Dihydroceramide → NADP(+)_C21H28N7O17P3 + H2O + Phytoceramide in the endoplasmic reticulum. dihydroceramide, NADPH: oxygen oxidoreductase, encoded by YALI1_E20626g.
- NADPH + sphinganine + oxygen → NADP(+)_C21H28N7O17P3 + H2O + phytosphingosine in the endoplasmic reticulum. phytosphingosine synthesis (EC 2.7.1.17, 1.14.13.169), encoded by YALI1_E20626g.
- sphinganine + ATP → sphinganine 1-phosphate + ADP + H+_p+1 in the endoplasmic reticulum. sphingolipid long chain base kinase (sphinganine) (EC 2.7.1.91), encoded by YALI1_B14826g.
- sphinganine 1-phosphate → O-phosphoethanolamine + hexadecanal + H+_p+1 in the endoplasmic reticulum. sphinganine phosphate lyase (EC 4.1.2.27), encoded by COBRAProtein583.
- ceramide-1-(C24) + Acyl-coA → coenzyme A + Dihydroceramide in the endoplasmic reticulum. acyl-CoA:sphingosine N-acyltransferase (EC 2.3.1.24, 2.3.1.297, 2.3.1.291, 2.3.1.298), encoded by YALI1_F09542g or YALI1_D05038g.
- H2O + phytosphingosine 1-phosphate → phytosphingosine + phosphate in the endoplasmic reticulum. sphingoid base-phosphate phosphatase (phytosphingosine 1-phosphate) (EC 3.1.3.4, 3.1.3.-), encoded by YALI1_E25290g.
- H2O + mannosylinositol phosphorylceramide A (C26) → ceramide-1-(C26) + mannose-1D-myo-inositol 1-phosphate in the endoplasmic reticulum. IPS phospholipase C, encoded by YALI1_D23128g.
- H2O + mannosylinositol phosphorylceramide B' (C24) → ceramide-2'-(C24) + mannose-1D-myo-inositol 1-phosphate in the endoplasmic reticulum. IPS phospholipase C, encoded by YALI1_D23128g.
- H2O + mannosylinositol phosphorylceramide B' (C26) → ceramide-2'-(C26) + mannose-1D-myo-inositol 1-phosphate in the endoplasmic reticulum. IPS phospholipase C, encoded by YALI1_D23128g.
- H2O + mannosylinositol phosphorylceramide B (C24) → ceramide-2-(C24) + mannose-1D-myo-inositol 1-phosphate in the endoplasmic reticulum. IPS phospholipase C, encoded by YALI1_D23128g.
- H2O + mannosylinositol phosphorylceramide B (C26) → ceramide-2-(C26) + mannose-1D-myo-inositol 1-phosphate in the endoplasmic reticulum. IPS phospholipase C, encoded by YALI1_D23128g.
- H2O + mannosylinositol phosphorylceramide C (C24) → ceramide-3-(C24) + mannose-1D-myo-inositol 1-phosphate in the endoplasmic reticulum. IPS phospholipase C, encoded by YALI1_D23128g.
- H2O + mannosylinositol phosphorylceramide C (C26) → ceramide-3-(C26) + mannose-1D-myo-inositol 1-phosphate in the endoplasmic reticulum. IPS phospholipase C, encoded by YALI1_D23128g.
- H2O + mannosylinositol phosphorylceramide D (C24) → ceramide-4-(C24) + mannose-1D-myo-inositol 1-phosphate in the endoplasmic reticulum. IPS phospholipase C, encoded by YALI1_D23128g.
- H2O + mannosylinositol phosphorylceramide D (C26) → ceramide-4-(C26) + mannose-1D-myo-inositol 1-phosphate in the endoplasmic reticulum. IPS phospholipase C, encoded by YALI1_D23128g.
- H2O + inositol phosphomannosylinositol phosphoceramide A (C24) → ceramide-1-(C24) + mannose-(1D-myo-inositol 1-phosphate)2 in the endoplasmic reticulum. IPS phospholipase C, encoded by YALI1_D23128g.
- H2O + inositol phosphomannosylinositol phosphoceramide A (C26) → ceramide-1-(C26) + mannose-(1D-myo-inositol 1-phosphate)2 in the endoplasmic reticulum. IPS phospholipase C, encoded by YALI1_D23128g.
- H2O + inositol phosphomannosylinositol phosphoceramide B' (C24) → ceramide-2'-(C24) + mannose-(1D-myo-inositol 1-phosphate)2 in the endoplasmic reticulum. IPS phospholipase C, encoded by YALI1_D23128g.
- H2O + inositol phosphomannosylinositol phosphoceramide B' (C26) → ceramide-2'-(C26) + mannose-(1D-myo-inositol 1-phosphate)2 in the endoplasmic reticulum. IPS phospholipase C, encoded by YALI1_D23128g.
- H2O + inositol phosphomannosylinositol phosphoceramide B (C24) → ceramide-2-(C24) + mannose-(1D-myo-inositol 1-phosphate)2 in the endoplasmic reticulum. IPS phospholipase C, encoded by YALI1_D23128g.
- H2O + inositol phosphomannosylinositol phosphoceramide B (C26) → ceramide-2-(C26) + mannose-(1D-myo-inositol 1-phosphate)2 in the endoplasmic reticulum. IPS phospholipase C, encoded by YALI1_D23128g.
- H2O + inositol phosphomannosylinositol phosphoceramide C (C24) → ceramide-3-(C24) + mannose-(1D-myo-inositol 1-phosphate)2 in the endoplasmic reticulum. IPS phospholipase C, encoded by YALI1_D23128g.
- H2O + inositol phosphomannosylinositol phosphoceramide C (C26) → ceramide-3-(C26) + mannose-(1D-myo-inositol 1-phosphate)2 in the endoplasmic reticulum. IPS phospholipase C, encoded by YALI1_D23128g.
- H2O + inositol phosphomannosylinositol phosphoceramide D (C24) → ceramide-4-(C24) + mannose-(1D-myo-inositol 1-phosphate)2 in the endoplasmic reticulum. IPS phospholipase C, encoded by YALI1_D23128g.
- H2O + inositol phosphomannosylinositol phosphoceramide D (C26) → ceramide-4-(C26) + mannose-(1D-myo-inositol 1-phosphate)2 in the endoplasmic reticulum. IPS phospholipase C, encoded by YALI1_D23128g.
- H2O + inositol-P-ceramide A (C24) → 1D-myo-inositol 3-phosphate + ceramide-1-(C24) in the mitochondria. IPS phospholipase C, encoded by YALI1_D23128g.
- H2O + inositol-P-ceramide A (C26) → 1D-myo-inositol 3-phosphate + ceramide-1-(C26) in the mitochondria. IPS phospholipase C, encoded by YALI1_D23128g.
- H2O + inositol-P-ceramide B' (C24) → 1D-myo-inositol 3-phosphate + ceramide-2'-(C24) in the mitochondria. IPS phospholipase C, encoded by YALI1_D23128g.
- H2O + inositol-P-ceramide B' (C26) → 1D-myo-inositol 3-phosphate + ceramide-2'-(C26) in the mitochondria. IPS phospholipase C, encoded by YALI1_D23128g.
- H2O + inositol-P-ceramide B (C24) → 1D-myo-inositol 3-phosphate + ceramide-2-(C24) in the mitochondria. IPS phospholipase C, encoded by YALI1_D23128g.
- H2O + inositol-P-ceramide B (C26) → 1D-myo-inositol 3-phosphate + ceramide-2-(C26) in the mitochondria. IPS phospholipase C, encoded by YALI1_D23128g.
- H2O + inositol-P-ceramide C (C24) → 1D-myo-inositol 3-phosphate + ceramide-3-(C24) in the mitochondria. IPS phospholipase C, encoded by YALI1_D23128g.
- H2O + inositol-P-ceramide C (C26) → 1D-myo-inositol 3-phosphate + ceramide-3-(C26) in the mitochondria. IPS phospholipase C, encoded by YALI1_D23128g.
- H2O + inositol-P-ceramide D (C24) → 1D-myo-inositol 3-phosphate + ceramide-4-(C24) in the mitochondria. IPS phospholipase C, encoded by YALI1_D23128g.
- H2O + inositol-P-ceramide D (C26) → 1D-myo-inositol 3-phosphate + ceramide-4-(C26) in the mitochondria. IPS phospholipase C, encoded by YALI1_D23128g.
- H2O + mannosylinositol phosphorylceramide A (C24) → ceramide-1-(C24) + mannose-1D-myo-inositol 1-phosphate in the mitochondria. IPS phospholipase C, encoded by YALI1_D23128g.
- H2O + mannosylinositol phosphorylceramide A (C26) → ceramide-1-(C26) + mannose-1D-myo-inositol 1-phosphate in the mitochondria. IPS phospholipase C, encoded by YALI1_D23128g.
- H2O + mannosylinositol phosphorylceramide B' (C24) → ceramide-2'-(C24) + mannose-1D-myo-inositol 1-phosphate in the mitochondria. IPS phospholipase C, encoded by YALI1_D23128g.
- H2O + mannosylinositol phosphorylceramide B' (C26) → ceramide-2'-(C26) + mannose-1D-myo-inositol 1-phosphate in the mitochondria. IPS phospholipase C, encoded by YALI1_D23128g.
- H2O + mannosylinositol phosphorylceramide B (C24) → ceramide-2-(C24) + mannose-1D-myo-inositol 1-phosphate in the mitochondria. IPS phospholipase C, encoded by YALI1_D23128g.
- H2O + mannosylinositol phosphorylceramide B (C26) → ceramide-2-(C26) + mannose-1D-myo-inositol 1-phosphate in the mitochondria. IPS phospholipase C, encoded by YALI1_D23128g.
- H2O + mannosylinositol phosphorylceramide C (C24) → ceramide-3-(C24) + mannose-1D-myo-inositol 1-phosphate in the mitochondria. IPS phospholipase C, encoded by YALI1_D23128g.
- H2O + mannosylinositol phosphorylceramide C (C26) → ceramide-3-(C26) + mannose-1D-myo-inositol 1-phosphate in the mitochondria. IPS phospholipase C, encoded by YALI1_D23128g.
- H2O + mannosylinositol phosphorylceramide D (C24) → ceramide-4-(C24) + mannose-1D-myo-inositol 1-phosphate in the mitochondria. IPS phospholipase C, encoded by YALI1_D23128g.
- H2O + mannosylinositol phosphorylceramide D (C26) → ceramide-4-(C26) + mannose-1D-myo-inositol 1-phosphate in the mitochondria. IPS phospholipase C, encoded by YALI1_D23128g.
- H2O + inositol phosphomannosylinositol phosphoceramide A (C24) → ceramide-1-(C24) + mannose-(1D-myo-inositol 1-phosphate)2 in the mitochondria. IPS phospholipase C, encoded by YALI1_D23128g.
- H2O + inositol phosphomannosylinositol phosphoceramide A (C26) → ceramide-1-(C26) + mannose-(1D-myo-inositol 1-phosphate)2 in the mitochondria. IPS phospholipase C, encoded by YALI1_D23128g.
- H2O + inositol phosphomannosylinositol phosphoceramide B' (C24) → ceramide-2'-(C24) + mannose-(1D-myo-inositol 1-phosphate)2 in the mitochondria. IPS phospholipase C, encoded by YALI1_D23128g.
- H2O + inositol phosphomannosylinositol phosphoceramide B' (C26) → ceramide-2'-(C26) + mannose-(1D-myo-inositol 1-phosphate)2 in the mitochondria. IPS phospholipase C, encoded by YALI1_D23128g.
- H2O + inositol phosphomannosylinositol phosphoceramide B (C24) → ceramide-2-(C24) + mannose-(1D-myo-inositol 1-phosphate)2 in the mitochondria. IPS phospholipase C, encoded by YALI1_D23128g.
- H2O + inositol phosphomannosylinositol phosphoceramide B (C26) → ceramide-2-(C26) + mannose-(1D-myo-inositol 1-phosphate)2 in the mitochondria. IPS phospholipase C, encoded by YALI1_D23128g.
- H2O + inositol phosphomannosylinositol phosphoceramide C (C24) → ceramide-3-(C24) + mannose-(1D-myo-inositol 1-phosphate)2 in the mitochondria. IPS phospholipase C, encoded by YALI1_D23128g.
- H2O + inositol phosphomannosylinositol phosphoceramide C (C26) → ceramide-3-(C26) + mannose-(1D-myo-inositol 1-phosphate)2 in the mitochondria. IPS phospholipase C, encoded by YALI1_D23128g.
- H2O + inositol phosphomannosylinositol phosphoceramide D (C24) → ceramide-4-(C24) + mannose-(1D-myo-inositol 1-phosphate)2 in the mitochondria. IPS phospholipase C, encoded by YALI1_D23128g.
- H2O + inositol phosphomannosylinositol phosphoceramide D (C26) → ceramide-4-(C26) + mannose-(1D-myo-inositol 1-phosphate)2 in the mitochondria. IPS phospholipase C, encoded by YALI1_D23128g.
- H2O + inositol-P-ceramide A (C24) → ceramide-1-(C24) + 1D-myo-inositol 1-phosphate + 2 H+_p+1 in the endoplasmic reticulum. IPS phospholipase C, encoded by YALI1_D23128g.
- H2O + inositol-P-ceramide A (C26) → ceramide-1-(C26) + 1D-myo-inositol 1-phosphate + 2 H+_p+1 in the endoplasmic reticulum. IPS phospholipase C, encoded by YALI1_D23128g.
- H2O + inositol-P-ceramide B' (C24) → ceramide-2'-(C24) + 1D-myo-inositol 1-phosphate + 2 H+_p+1 in the endoplasmic reticulum. IPS phospholipase C, encoded by YALI1_D23128g.
- H2O + inositol-P-ceramide B' (C26) → ceramide-2'-(C26) + 1D-myo-inositol 1-phosphate + 2 H+_p+1 in the endoplasmic reticulum. IPS phospholipase C, encoded by YALI1_D23128g.
- H2O + inositol-P-ceramide B (C24) → ceramide-2-(C24) + 1D-myo-inositol 1-phosphate + 2 H+_p+1 in the endoplasmic reticulum. IPS phospholipase C, encoded by YALI1_D23128g.
- H2O + inositol-P-ceramide B (C26) → ceramide-2-(C26) + 1D-myo-inositol 1-phosphate + 2 H+_p+1 in the endoplasmic reticulum. IPS phospholipase C, encoded by YALI1_D23128g.
- H2O + inositol-P-ceramide C (C24) → ceramide-3-(C24) + 1D-myo-inositol 1-phosphate + 2 H+_p+1 in the endoplasmic reticulum. IPS phospholipase C, encoded by YALI1_D23128g.
- H2O + inositol-P-ceramide C (C26) → ceramide-3-(C26) + 1D-myo-inositol 1-phosphate + 2 H+_p+1 in the endoplasmic reticulum. IPS phospholipase C, encoded by YALI1_D23128g.
- H2O + inositol-P-ceramide D (C24) → ceramide-4-(C24) + 1D-myo-inositol 1-phosphate + 2 H+_p+1 in the endoplasmic reticulum. IPS phospholipase C, encoded by YALI1_D23128g.
- H2O + inositol-P-ceramide D (C26) → ceramide-4-(C26) + 1D-myo-inositol 1-phosphate + 2 H+_p+1 in the endoplasmic reticulum. IPS phospholipase C, encoded by YALI1_D23128g.
- hexacosanoyl-CoA + Sphinganine → H+_p+1 + coenzyme A + Ceramide-1 (Sphinganine:n-C26:0) in the cytoplasm. Ceramide-1 synthase (26C), encoded by YALI1_F09542g or YALI1_D05038g.
- 0.01 1-phosphatidyl-1D-myo-inositol + Ceramide-1 (Sphinganine:n-C26:0) → 0.01 1,2-Diacyl-sn-glycerol + 0.01 Inositol phosphorylceramide, ceramide-1 (26C), yeast-specific in the cytoplasm. Inositol phosphorylceramide synthase (ceramide-1, 26C), yeast-specific (EC 1.14.19.17), encoded by YALI1_D08000g.
- GDP-alpha-D-mannose + 0.01 Inositol phosphorylceramide, ceramide-1 (26C), yeast-specific → H+_p+1 + GDP + 0.01 mannosylinositol phosphorylceramide A (C26) in the cytoplasm. mannose-inositol phosphorylceramide synthase (ceramide-1, 26C), yeast-specific, encoded by YALI1_F10633g and YALI1_F21567g.
- tetracosanoyl-CoA + Sphinganine → H+_p+1 + coenzyme A + Ceramide-1 (Sphinganine:n-C24:0) in the cytoplasm. Ceramide-1 synthase (24C), encoded by YALI1_F09542g or YALI1_D05038g.
- 0.01 1-phosphatidyl-1D-myo-inositol + Ceramide-1 (Sphinganine:n-C24:0) → 0.01 1,2-Diacyl-sn-glycerol + 0.01 Inositol phosphorylceramide, ceramide-1 (24C), yeast-specific in the cytoplasm. Inositol phosphorylceramide synthase (ceramide-1, 24C), yeast-specific (EC 1.14.19.17), encoded by YALI1_D08000g.
- GDP-alpha-D-mannose + 0.01 Inositol phosphorylceramide, ceramide-1 (24C), yeast-specific → H+_p+1 + GDP + 0.01 mannosylinositol phosphorylceramide A (C24) in the cytoplasm. mannose-inositiol phophorylceramide synthase (ceramide-1, 24C), yeast-specific, encoded by YALI1_F10633g and YALI1_F21567g.
- tetracosanoyl-CoA + Phytosphingosine → H+_p+1 + coenzyme A + Ceramide-2 (Phytosphingosine:n-C24:0) in the cytoplasm. Ceramide-2 synthase (24C), encoded by YALI1_F09542g or YALI1_D05038g.
- 0.01 1-phosphatidyl-1D-myo-inositol + Ceramide-2 (Phytosphingosine:n-C24:0) → 0.01 1,2-Diacyl-sn-glycerol + 0.01 Inositol phosphorylceramide, ceramide-2 (24C), yeast-specific in the cytoplasm. Inositol phosphorylceramide synthase (ceramide-2, 24C), yeast-specific (EC 1.14.19.17), encoded by YALI1_D08000g.
- GDP-alpha-D-mannose + 0.01 Inositol phosphorylceramide, ceramide-2 (24C), yeast-specific → H+_p+1 + GDP + 0.01 mannosylinositol phosphorylceramide B (C24) in the cytoplasm. mannose-inositol phosphorylceramide synthase (ceramide-2, 24C), yeast-specific, encoded by YALI1_F10633g and YALI1_F21567g.
- hexacosanoyl-CoA + Phytosphingosine → H+_p+1 + coenzyme A + Ceramide-2 (Phytosphingosine:n-C26:0) in the cytoplasm. Ceramide-2 synthase (26C), encoded by YALI1_F09542g or YALI1_D05038g.
- 0.01 1-phosphatidyl-1D-myo-inositol + Ceramide-2 (Phytosphingosine:n-C26:0) → 0.01 1,2-Diacyl-sn-glycerol + 0.01 Inositol phosphorylceramide, ceramide-2 (26C), yeast-specific in the cytoplasm. Inositol phosphoryceramide synthase (ceramide-2, 26C), yeast-specific (EC 1.14.19.17), encoded by YALI1_D08000g.
- GDP-alpha-D-mannose + 0.01 Inositol phosphorylceramide, ceramide-2 (26C), yeast-specific → H+_p+1 + GDP + 0.01 mannosylinositol phosphorylceramide B (C26) in the cytoplasm. mannose-inositol phosphorylceramide synthase (ceramide-2, 26C), yeast-specific, encoded by YALI1_F10633g and YALI1_F21567g.
- 0.01 1-phosphatidyl-1D-myo-inositol + Ceramide-3 (Phytosphingosine:n-C24:0OH) → 0.01 1,2-Diacyl-sn-glycerol + 0.01 Inositol phosphorylceramide, ceramide-3 (24C), yeast-specific in the cytoplasm. Inositol phosphorylceramide synthase (ceramide-3, 24C), yeast-specific (EC 1.14.19.17), encoded by YALI1_D08000g.
- GDP-alpha-D-mannose + 0.01 Inositol phosphorylceramide, ceramide-3 (24C), yeast-specific → H+_p+1 + GDP + 0.01 mannosylinositol phosphorylceramide C (C24) in the cytoplasm. mannose-inositol phosphorylceramide synthase (ceramide-3, 24C), yeast-specific, encoded by YALI1_F10633g and YALI1_F21567g.
- 0.01 1-phosphatidyl-1D-myo-inositol + Ceramide-3 (Phytosphingosine:n-C26:0OH) → 0.01 1,2-Diacyl-sn-glycerol + 0.01 Inositol phosphorylceramide, ceramide-3 (26C), yeast-specific in the cytoplasm. Inositol phosphorylceramide synthase (ceramide-3, 26C), yeast-specific (EC 1.14.19.17), encoded by YALI1_D08000g.
- GDP-alpha-D-mannose + 0.01 Inositol phosphorylceramide, ceramide-3 (26C), yeast-specific → H+_p+1 + GDP + 0.01 mannosylinositol phosphorylceramide C (C26) in the cytoplasm. mannose-inositol phosphorylceramide synthase (ceramide-3, 26C), yeast-specific, encoded by YALI1_F10633g and YALI1_F21567g.